Cardiolipin Biosynthesis CL(12:0/i-17:0/a-21:0/a-21:0) (SMP0268870)

Organism: Mus musculus
Category: Metabolite Pathway / Metabolic

Description
Cardiolipin (CL) is an important component of the inner mitochondrial membrane where it constitutes about 20% of the total lipid composition. It is essential for the optimal function of numerous enzymes that are involved in mitochondrial energy metabolism (Wikipedia). Cardiolipin biosynthesis occurs mainly in the mitochondria, but there also exists an alternative synthesis route for CDP-diacylglycerol that takes place in the endoplasmic reticulum. This second route may supplement this pathway. All membrane-localized enzymes are coloured dark green in the image. First, dihydroxyacetone phosphate (or glycerone phosphate) from glycolysis is used by the cytosolic enzyme glycerol-3-phosphate dehydrogenase [NAD(+)] to synthesize sn-glycerol 3-phosphate. Second, the mitochondrial outer membrane enzyme glycerol-3-phosphate acyltransferase esterifies an acyl-group to the sn-1 position of sn-glycerol 3-phosphate to form 1-acyl-sn-glycerol 3-phosphate (lysophosphatidic acid or LPA). Third, the enzyme 1-acyl-sn-glycerol-3-phosphate acyltransferase converts LPA into phosphatidic acid (PA or 1,2-diacyl-sn-glycerol 3-phosphate) by esterifying an acyl-group to the sn-2 position of the glycerol backbone. PA is then transferred to the inner mitochondrial membrane to continue cardiolipin synthesis. Fourth, magnesium-dependent phosphatidate cytidylyltransferase catalyzes the conversion of PA into CDP-diacylglycerol. Fifth, CDP-diacylglycerol--glycerol-3-phosphate 3-phosphatidyltransferase synthesizes phosphatidylglycerophosphate (PGP). Sixth, phosphatidylglycerophosphatase and protein-tyrosine phosphatase dephosphorylates PGP to form phosphatidylglycerol (PG). Last, cardiolipin synthase catalyzes the synthesis of cardiolipin by transferring a phosphatidyl group from a second CDP-diacylglycerol to PG. It requires a divalent metal cation cofactor.

References
PMID 3027100, PMID 3755721, PMID 3015943, PMID 1721057, PMID 16682971, PMID 16141072